tRNA charging in an organism or community that the file does not name
Subsystem of bg11-EX_photon_e159.35-EX_no3_e0.08-no_N_3d_28Context_Model (extrevaro/e-merlin), a genome-scale metabolic model of an organism or community that the file does not name. It holds 15 reactions and 16 genes.
The model file names no subsystems; reactions are grouped by the subsystem or pathway that their identifiers have in BiGG, VMH, KEGG or MetaCyc, so a group may be only a fragment of its pathway.

1. Arginyl-tRNA synthetase, EC 6.1.1.19
   ATP C10H12N5O13P3 + L-Arginine + TRNA(Arg) -> Diphosphate + AMP C10H12N5O7P + L-Arginyl-tRNA(Arg)  (cytosol)
   Genes: SGL_RS16720

2. Asparaginyl-tRNA synthetase, EC 6.1.1.22
   ATP C10H12N5O13P3 + L-Asparagine + TRNA Asn C10H17O10PR2 -> Diphosphate + AMP C10H12N5O7P + L-Asparaginyl-tRNA(Asn)  (cytosol)
   Genes: SGL_RS16775

3. Aspartyl-tRNA synthetase, EC 6.1.1.12, 6.1.1.23
   ATP C10H12N5O13P3 + L-Aspartate + TRNA(Asp) -> L-Aspartyl-tRNA(Asp) + Diphosphate + AMP C10H12N5O7P  (cytosol)
   Genes: SGL_RS08775

4. Cysteinyl-tRNA synthetase, EC 6.1.1.15, 6.1.1.16
   ATP C10H12N5O13P3 + L-Cysteine + TRNA(Cys) -> Diphosphate + AMP C10H12N5O7P + L-Cysteinyl-tRNA(Cys)  (cytosol)
   Genes: SGL_RS11450

5. Histidyl-tRNA synthetase, EC 6.1.1.21
   ATP C10H12N5O13P3 + L-Histidine + TRNA(His) -> Diphosphate + AMP C10H12N5O7P + L-Histidyl-tRNA(His)  (cytosol)
   Genes: SGL_RS13330

6. Isoleucyl-tRNA synthetase, EC 6.1.1.5
   ATP C10H12N5O13P3 + L-Isoleucine + TRNA(Ile) -> Diphosphate + AMP C10H12N5O7P + L-Isoleucyl-tRNA(Ile)  (cytosol)
   Genes: SGL_RS06865

7. Leucyl-tRNA synthetase, EC 6.1.1.4
   ATP C10H12N5O13P3 + L-Leucine + TRNA(Leu) -> Diphosphate + AMP C10H12N5O7P + L-Leucyl-tRNA(Leu)  (cytosol)
   Genes: SGL_RS05615

8. Lysyl-tRNA synthetase, EC 6.1.1.6
   ATP C10H12N5O13P3 + L-Lysine + TRNA(Lys) -> Diphosphate + AMP C10H12N5O7P + L-Lysine-tRNA (Lys)  (cytosol)
   Genes: SGL_RS06545

9. Methionyl-tRNA synthetase, EC 6.1.1.10
   ATP C10H12N5O13P3 + L-Methionine + TRNA(Met) -> Diphosphate + AMP C10H12N5O7P + L-Methionyl-tRNA (Met)  (cytosol)
   Genes: SGL_RS14365

10. Methionyl-tRNA formyltransferase, EC 2.1.2.9
   10-Formyltetrahydrofolate + L-Methionyl-tRNA (Met) -> H+ + 5,6,7,8-Tetrahydrofolate + N-Formylmethionyl-tRNA  (cytosol)
   Genes: SGL_RS13995

11. Seryl-tRNA synthetase, EC 6.1.1.11
   ATP C10H12N5O13P3 + L-Serine + TRNA(Ser) -> Diphosphate + AMP C10H12N5O7P + L-Seryl-tRNA(Ser)  (cytosol)
   Genes: SGL_RS05225

12. Tryptophanyl-tRNA synthetase, EC 6.1.1.2
   ATP C10H12N5O13P3 + L-Tryptophan + TRNA(Trp) -> Diphosphate + AMP C10H12N5O7P + L-Tryptophanyl-tRNA(Trp)  (cytosol)
   Genes: SGL_RS07690

13. Tyrosyl-tRNA synthetase, EC 6.1.1.1
   ATP C10H12N5O13P3 + L-Tyrosine + TRNA(Tyr) -> Diphosphate + AMP C10H12N5O7P + L-Tyrosyl-tRNA(Tyr)  (cytosol)
   Genes: SGL_RS04920 or SGL_RS04935

14. Valyl-tRNA synthetase, EC 6.1.1.9
   ATP C10H12N5O13P3 + L-Valine + TRNA(Val) -> Diphosphate + AMP C10H12N5O7P + L-Valyl-tRNA(Val)  (cytosol)
   Genes: SGL_RS16980

15. Prolyl-tRNA synthetase, EC 6.1.1.15
   ATP C10H12N5O13P3 + L-Proline + TRNA(Pro) -> Diphosphate + AMP C10H12N5O7P + L-Prolyl-tRNA(Pro)  (cytosol)
   Genes: SGL_RS09270

Genes: SGL_RS16720, SGL_RS16775, SGL_RS08775, SGL_RS11450, SGL_RS13995, SGL_RS13330, SGL_RS06865, SGL_RS05615, SGL_RS06545, SGL_RS14365, SGL_RS05225, SGL_RS07690, SGL_RS04920, SGL_RS04935, SGL_RS16980, SGL_RS09270